One subsystem of blankName (JBiaggi/GECKO), a genome-scale metabolic model of Yarrowia lipolytica CLIB122: 30 reactions.

1. 1D-myo-inositol 1,3,4,5,6-pentakisphosphate diffusion
   myo-inositol 1,3,4,5,6-pentakisphosphate [cytoplasm] <=> myo-inositol 1,3,4,5,6-pentakisphosphate [nucleus]

2. 2-oxoglutarate transport
   2-oxoglutarate [cytoplasm] <=> 2-oxoglutarate [nucleus]

3. acetate transport
   acetate [cytoplasm] <=> acetate [nucleus]

4. acetyl-CoA transport
   acetyl-CoA [cytoplasm] <=> acetyl-CoA [nucleus]

5. ADP transport
   ADP [cytoplasm] <=> ADP [nucleus]

6. AMP transport
   AMP [nucleus] <=> AMP [cytoplasm]

7. ATP diffusion
   ATP [cytoplasm] <=> ATP [nucleus]

8. bicarbonate formation
   H2O + CO2 <=> H+_p+1 + bicarbonate  (nucleus)

9. bicarbonate transport
   bicarbonate [cytoplasm] <=> bicarbonate [nucleus]

10. H+ diffusion
   H+_p+1 [cytoplasm] <=> H+_p+1 [nucleus]

11. CDP transport
   CDP [cytoplasm] <=> CDP [nucleus]

12. CO2 transport
   CO2 [nucleus] <=> CO2 [cytoplasm]

13. coenzyme A transport
   CoA [cytoplasm] <=> CoA [nucleus]

14. dADP transport
   dADP [cytoplasm] <=> dADP [nucleus]

15. dCDP transport
   dCDP [cytoplasm] <=> dCDP [nucleus]

16. deamino-NAD+ diffusion
   deamido-NAD(+) [cytoplasm] <=> deamido-NAD(+) [nucleus]

17. dGDP transport
   dGDP [cytoplasm] <=> dGDP [nucleus]

18. dUDP diffusion
   dUDP [cytoplasm] <=> dUDP [nucleus]

19. dUMP transport
   dUMP [cytoplasm] <=> dUMP [nucleus]

20. GDP transport
   GDP [cytoplasm] <=> GDP [nucleus]

21. hydrogen peroxide transport
   hydrogen peroxide [cytoplasm] <=> hydrogen peroxide [nucleus]

22. inositol hexakisphosphate transport
   myo-inositol hexakisphosphate [cytoplasm] <=> myo-inositol hexakisphosphate [nucleus]

23. L-glutamate transport
   L-glutamate [cytoplasm] <=> L-glutamate [nucleus]

24. L-glutamine transport
   L-glutamine [cytoplasm] <=> L-glutamine [nucleus]

25. nicotinamide diffusion
   nicotinamide [cytoplasm] <=> nicotinamide [nucleus]

26. NMN transport
   NMN [cytoplasm] <=> NMN [nucleus]

27. UMP transport
   UMP [cytoplasm] <=> UMP [nucleus]

28. water diffusion
   H2O [cytoplasm] <=> H2O [nucleus]

29. 1-phosphatidyl-1D-myo-inositol 4,5-bisphosphate transport, nucleus-cytoplasm
   1-phosphatidyl-1D-myo-inositol 4,5-bisphosphate [nucleus] <=> 1-phosphatidyl-1D-myo-inositol 4,5-bisphosphate [cytoplasm]

30. diglyceride transport, nucleus-cytoplasm
   diglyceride [nucleus] <=> diglyceride [cytoplasm]

Subsystem: Transport, nucleus